One subsystem of AGORA2 Salmonella enterica subsp enterica serovar Agona str 45 E 09, a genome-scale metabolic model of Salmonella enterica subsp enterica serovar Agona str 45 E 09, version 2.01: 29 reactions and 38 genes.

1. Methyltransferase, EC 2.1.1.-
   5 Methyltetrahydropteroyltri L glutamate + S-Adenosyl-L-homocysteine + H+ ⇌ S-Adenosyl-L-methionine + Tetrahydropteroyltri L glutamate  (cytosol)
   Genes: SA45_RS21985 or WP_000154181.1

2. S-adenosyl-L-methionine:S-adenosyl-L-methionine 3-amino-3-carboxypropyltransferase
   3 S-Adenosyl-L-methionine ⇌ 3 5-Methylthioadenosine + 4 H+ + Nicotianamine  (cytosol)
   Genes: WP_001537831.1 or SA45_RS24870

3. Adenosylhomocysteinase, EC 3.3.1.1
   S-Adenosyl-L-homocysteine + H2O ⇌ Adenosine + L-homocysteine  (cytosol)
   Genes: WP_001007164.1

4. Cystathionine Beta-Synthase, EC 4.2.1.22
   L-homocysteine + L-serine → L-cystathionine + H2O  (cytosol)
   Genes: 1265653.3.3966_5.peg or 1265653.3.3977_5.peg

5. cystathionine b-lyase, EC 4.4.1.8
   L-cystathionine + H2O → L-homocysteine + Ammonium + Pyruvate  (cytosol)
   Genes: SA45_RS26355 or WP_000130270.1

6. Methionine Synthase, EC 2.1.1.13
   5-Methyltetrahydrofolate + L-homocysteine → H+ + L-methionine + 5,6,7,8-Tetrahydrofolate  (cytosol)
   Genes: 1265653.3.2263.peg

7. Methionine Adenosyltransferase, EC 2.5.1.6
   ATP + H2O + L-methionine → S-Adenosyl-L-methionine + phosphate + Diphosphate  (cytosol)
   Genes: SA45_RS08465

8. methionine g lyase, EC 4.4.1.11
   H2O + L-methionine → 2-Oxobutanoate + Methanethiol + Ammonium  (cytosol)
   Genes: SA45_RS10445

9. O-succinylhomoserine lyase (elimination), reversible, EC 4.2.99.9
   H2O + O-Succinyl-L-homoserine ⇌ 2-Oxobutanoate + H+ + Ammonium + Succinate  (cytosol)
   Genes: SA45_RS17855 or WP_000197213.1

10. O-succinylhomoserine lyase reversible, EC 4.2.99.9
   L-cysteine + O-Succinyl-L-homoserine ⇌ L-cystathionine + H+ + Succinate  (cytosol)
   Genes: WP_000197213.1 or SA45_RS17855

11. L-methionine methanethiol-lyase
   L-methionine ⇌ 2-Aminobut-2-enoate + Methanethiol  (cytosol)
   Genes: SA45_RS10445

12. L-methionine-S-oxide reductase, reversible, EC 1.8.4.13, 1.8.4.14
   L-Methionine Sulfoxide + Reduced thioredoxin ⇌ H2O + L-methionine + Oxidized thioredoxin  (cytosol)
   Genes: SA45_RS28015

13. cysteine synthase (Thiosulfate), EC 2.5.1.47
   O-Acetyl-L-serine + Reduced thioredoxin + thiosulfate(2-) ⇌ Acetate + L-cysteine + H+ + Sulfite + Oxidized thioredoxin  (cytosol)
   Genes: WP_001537831.1 or SA45_RS24870

14. Cysteine Desulfhydrase, EC 4.4.1.1
   L-cysteine + H2O → Hydrogen sulfide + Ammonium + Pyruvate  (cytosol)
   Genes: SA45_RS26355 or WP_000130270.1

15. cysteine synthase, EC 2.5.1.47
   O-Acetyl-L-serine + Hydrogen sulfide → Acetate + L-cysteine + H+  (cytosol)
   Genes: 1265653.3.3966_5.peg or 1265653.3.3977_5.peg

16. Cysteine Transaminase, EC 2.6.1.1, 2.6.1.3
   2-Oxoglutarate + L-cysteine ⇌ L-glutamate + 3-mercaptopyruvate  (cytosol)
   Genes: WP_000612080.1

17. 2-keto-4-methylthiobutyrate transamination, EC 2.6.1.5, 2.6.1.57
   2-keto-4-methylthiobutyrate + L-glutamate → 2-Oxoglutarate + L-methionine  (cytosol)
   Genes: SA45_RS28435

18. 3-Mercaptopyruvate:Cyanide Sulfurtransferase, EC 2.8.1.2
   3-mercaptopyruvate + Sulfite → Pyruvate + thiosulfate(2-)  (cytosol)
   Genes: SA45_RS22470 or WP_000090724.1

19. 3-sulfolactate bisulfite-lyase
   3-Sulfolactate ⇌ H+ + Pyruvate + Sulfite  (cytosol)
   Genes: WP_001237787.1 or SA45_RS09245

20. 3-Mercaptolactate:NAD+ Oxidoreductase, EC 1.1.1.27
   3-Mercaptolactate + NAD+ ⇌ H+ + 3-mercaptopyruvate + NADH  (cytosol)
   Genes: SA45_RS11920

21. 3-Mercaptopyruvate Sulfurtransferase, EC 2.8.1.2
   hydrogen cyanide + 3-mercaptopyruvate → H+ + Pyruvate + thiocyanate  (cytosol)
   Genes: SA45_RS22470 or WP_000090724.1

22. O-Acetyl-L-homoserine succinate-lyase (adding cysteine), EC 2.5.1.48
   O-Acetyl-L-homoserine + L-cysteine → Acetate + L-cystathionine + H+  (cytosol)
   Genes: 1265653.3.2387.peg

23. 5 methyltetrahydropteroyltriglutamate homocysteine S methyltransferase, EC 2.1.1.14
   5 Methyltetrahydropteroyltri L glutamate + L-homocysteine → L-methionine + Tetrahydropteroyltri L glutamate  (cytosol)
   Genes: 1265653.3.3317_18.peg

24. S-adenosylhomocysteine nucleosidase reversible, EC 3.2.2.9
   S-Adenosyl-L-homocysteine + H2O ⇌ Adenine + S-Ribosyl-L-homocysteine  (cytosol)
   Genes: SA45_RS23815 and SA45_RS23815

25. S-ribosylhomocysteine cleavage enzyme, EC 4.4.1.21
   S-Ribosyl-L-homocysteine → 4,5-dihydroxy-2,3-pentanedione + L-homocysteine  (cytosol)
   Genes: WP_001130195.1 or SA45_RS09305

26. homoserine O-succinyltransferase, EC 2.3.1.46
   L-homoserine + Succinyl-CoA → CoA + O-Succinyl-L-homoserine  (cytosol)
   Genes: 1265653.3.2270.peg

27. RE3009C
   Phosphoadenosine phosphosulfate + Reduced thioredoxin → 2 H+ + adenosine 3,5-bismonophosphate(4-) + Sulfite + Oxidized thioredoxin  (cytosol)
   Genes: (SA45_RS07740 and unknown gene) or (WP_031602644.1 or WP_024139570.1)

28. Serine acetyltransferase (EC 2.3.1.30)
   Acetyl-CoA + L-serine → O-Acetyl-L-serine + CoA  (cytosol)
   Genes: 1265653.3.1081_1.peg or 1265653.3.2251_1.peg

29. L-Serine Ammonia-Lyase Ec:4.3.1.17
   L-serine → Ammonium + Pyruvate  (cytosol)
   Genes: WP_000622082.1 or ((SA45_RS24385 or SA45_RS21505 or SA45_RS07900 or SA45_RS11000) and (SA45_RS24385 or SA45_RS21505 or SA45_RS07900 or SA45_RS11000))

Subsystem: Methionine and cysteine metabolism